One subsystem of SRR9222442.asm1 (Gibbons-Lab/2021_microbiome_course_data), a genome-scale metabolic model of an organism or community that the file does not name: 9 reactions and 9 genes.
The model file names no subsystems; reactions are grouped by the subsystem or pathway that their identifiers have in BiGG, VMH, KEGG or MetaCyc, so a group may be only a fragment of its pathway.

- Formaldehyde + H2O + NAD+ → Formate + 2 H+ + NADH in the cytosol. Aldehyde dehydrogenase  formaldehyde  NAD (EC 1.2.1.46), encoded by k141_299_17.
- ATP + CoA + Formate ⇌ AMP + Formyl-CoA(4-) + Diphosphate in the cytosol. FORMCOAL, no gene assigned.
- Formyl-CoA(4-) + H2O → CoA + Formate + H+ in the cytosol. Formyl coa hydrolase (EC 3.1.2.10), encoded by k141_110_126.
- 2 H+ [cytosol] + Menaquinol 8 [cytosol] + 0.5 O2 [cytosol] → H2O [cytosol] + 2 H+ [extracellular space] + Menaquinone 8 [cytosol]. CYTBD2, encoded by k141_1016_101 and k141_811_94 and k141_811_95.
- 2 Mycothiol (reduced) + NADP+ ⇌ H+ + Mycothiol (oxidized - dimer) + NADPH in the cytosol. MYCTR, encoded by k141_111_6.
- Oxidized glutathione + 2 Mycothiol (reduced) → 2 Reduced glutathione + Mycothiol (oxidized - dimer) in the cytosol. MYCTR2, encoded by k141_111_6.
- Ethanolamine + Reduced FMN + O2 → Acetaldehyde + FMN C17H19N4O9P + Nitrite + 6 H+ in the cytosol. Nitronate Monooxygenase, encoded by k141_762_4.
- Carboxymycobactin T (R=8 carbon, final carbon is carboxyl group) [cytosol] + Iron (Fe3+) [extracellular space] → Iron(III) chelated carboxymycobactin T (R=8 carbon, final carbon is carboxyl group) [cytosol]. CMCBTFL, encoded by k141_1016_124 and k141_299_93.
- Iron(III) chelated carboxymycobactin T (R=8 carbon, final carbon is carboxyl group) → Carboxymycobactin T (R=8 carbon, final carbon is carboxyl group) + Iron (Fe3+) + H+ in the cytosol. CMCBTFU, encoded by k141_1016_124 and k141_299_93.

Subsystem: Redox Metabolism